A KEGG organism pathway
Organism: Polaribacter sp. ALD11 (Prokaryotes > Bacteria > Bacteroidota > Polaribacter)
Projected from a reference pathway through KEGG orthologs, so not all of it need apply to this organism.
Only part of this genome's gene assignments is listed here.

Reaction sequence 1 (genes listed for only part of it):
Step 1: GTP => 2,5-Diamino-6-(5-phospho-D-ribosylamino)pyrimidin-4(3H)-one. GTP + 4 H2O <=> Formate + 2,5-Diamino-6-(5-phospho-D-ribosylamino)pyrimidin-4(3H)-one + 2 Orthophosphate (R00425, EC 3.5.4.25). Catalysed by 3,4-dihydroxy 2-butanone 4-phosphate synthase / GTP cyclohydrolase II: ribB (CW731_02065).
Step 2: 2,5-Diamino-6-(5-phospho-D-ribosylamino)pyrimidin-4(3H)-one => 5-Amino-6-(5'-phosphoribosylamino)uracil. 2,5-Diamino-6-(5-phospho-D-ribosylamino)pyrimidin-4(3H)-one + H2O <=> 5-Amino-6-(5'-phosphoribosylamino)uracil + Ammonia (R03459, EC 3.5.4.26). Catalysed by diaminohydroxyphosphoribosylaminopyrimidine deaminase / 5-amino-6-(5-phosphoribosylamino)uracil reductase: ribD (CW731_15470).
Step 3: 5-Amino-6-(5'-phosphoribosylamino)uracil => 5-Amino-6-(5'-phospho-D-ribitylamino)uracil. 5-Amino-6-(5'-phospho-D-ribitylamino)uracil + NADP+ <=> 5-Amino-6-(5'-phosphoribosylamino)uracil + NADPH + H+ (R03458, EC 1.1.1.193). Catalysed by diaminohydroxyphosphoribosylaminopyrimidine deaminase / 5-amino-6-(5-phosphoribosylamino)uracil reductase: ribD.
Step 4: 5-Amino-6-(5'-phospho-D-ribitylamino)uracil => 5-Amino-6-(1-D-ribitylamino)uracil. Reaction R07280.
Step 5: New starting compound: D-Ribulose 5-phosphate => L-3,4-Dihydroxybutan-2-one 4-phosphate. D-Ribulose 5-phosphate <=> L-3,4-Dihydroxybutan-2-one 4-phosphate + Formate (R07281, EC 4.1.99.12). Catalysed by 3,4-dihydroxy 2-butanone 4-phosphate synthase: ribB (CW731_10555); 3,4-dihydroxy 2-butanone 4-phosphate synthase / GTP cyclohydrolase II: ribB.
Step 6: 5-Amino-6-(1-D-ribitylamino)uracil + L-3,4-Dihydroxybutan-2-one 4-phosphate => 6,7-Dimethyl-8-(D-ribityl)lumazine. 5-Amino-6-(1-D-ribitylamino)uracil + L-3,4-Dihydroxybutan-2-one 4-phosphate <=> 6,7-Dimethyl-8-(D-ribityl)lumazine + 2 H2O + Orthophosphate (R04457, EC 2.5.1.78). Catalysed by 6,7-dimethyl-8-ribityllumazine synthase: CW731_03915.
Step 7: 6,7-Dimethyl-8-(D-ribityl)lumazine => Riboflavin. 2 6,7-Dimethyl-8-(D-ribityl)lumazine <=> Riboflavin + 5-Amino-6-(1-D-ribitylamino)uracil (R00066, EC 2.5.1.9). Catalysed by riboflavin synthase: CW731_12260.
Step 8: Riboflavin => FMN. ATP + Riboflavin <=> ADP + FMN (R00549, EC 2.7.1.26). Catalysed by riboflavin kinase / FMN adenylyltransferase: CW731_10660.
Step 9: FMN => FAD. ATP + FMN <=> Diphosphate + FAD (R00161, EC 2.7.7.2). Catalysed by riboflavin kinase / FMN adenylyltransferase: CW731_10660.

This pathway is Riboflavin metabolism - Polaribacter sp. ALD11.
KEGG pathway poa00740
Class: Metabolism > Metabolism of cofactors and vitamins
